MegaModel for ASV00004 from 2 GCFs (ModelSEED/ProjectNotebooks): Exchange/demand reaction
Organism: an organism or community that the file does not name
115 reactions and 115 genes.
The model file names no subsystems; reactions are grouped by the subsystem or pathway that their identifiers have in BiGG, VMH, KEGG or MetaCyc, so a group may be only a fragment of its pathway.

1. Demand for ATP, Cytosolic
   ATP + H2O -> ADP + H+ + phosphate  (cytosol)

2. DNA replication
   -> DNA replication  (cytosol)
   Genes: g.3735.peg.26 and g.3735.peg.824 and g.3735.peg.1348 and g.3735.peg.600 and g.3735.peg.830 and (g.3735.peg.241 or g.3735.peg.224) and g.3735.peg.583 and g.3735.peg.271 and g.3735.peg.1034 and g.3735.peg.558 and g.3735.peg.532 and g.3735.peg.1329 and g.3735.peg.189 and g.3735.peg.1707 and g.3735.peg.1232 and g.3735.peg.1623 and g.3735.peg.1416 and g.3735.peg.1449 and g.3735.peg.430 and (g.3735.peg.463 or g.3735.peg.76 or g.3735.peg.69 or g.3735.peg.1680) and g.3735.peg.1654 and g.3735.peg.186

3. Protein biosynthesis
   -> Protein biosynthesis  (cytosol)
   Genes: (g.3735.peg.275 or g.3735.peg.77) and g.3735.peg.1560 and g.3735.peg.248 and g.3735.peg.845 and g.3735.peg.190 and g.3735.peg.1599 and g.3735.peg.671 and g.3735.peg.1018 and g.3735.peg.7 and g.3735.peg.829 and g.3735.peg.145 and g.3735.peg.1363 and g.3735.peg.1199 and g.3735.peg.612 and g.3735.peg.340 and g.3735.peg.1738 and (g.3735.peg.1471 or g.3735.peg.1083) and g.3735.peg.603 and g.3735.peg.84 and g.3735.peg.1775 and g.3735.peg.680 and g.3735.peg.1106 and g.3735.peg.324 and g.3735.peg.1035 and g.3735.peg.211 and g.3735.peg.475 and g.3735.peg.1437 and g.3735.peg.687 and g.3735.peg.278 and g.3735.peg.613 and g.3735.peg.37 and g.3735.peg.1435 and g.3735.peg.464 and g.3735.peg.1206 and g.3735.peg.902 and g.3735.peg.798 and g.3735.peg.764 and g.3735.peg.758 and g.3735.peg.1249 and g.3735.peg.688 and g.3735.peg.304 and g.3735.peg.1104 and g.3735.peg.439 and g.3735.peg.388 and g.3735.peg.508 and g.3735.peg.393 and g.3735.peg.1216 and g.3735.peg.260 and g.3735.peg.1311 and g.3735.peg.479 and g.3735.peg.45 and g.3735.peg.630 and g.3735.peg.1603 and g.3735.peg.587 and g.3735.peg.994 and g.3735.peg.244 and g.3735.peg.467 and g.3735.peg.1708 and g.3735.peg.428 and g.3735.peg.1103 and g.3735.peg.1662 and g.3735.peg.427 and g.3735.peg.987 and g.3735.peg.1776 and g.3735.peg.41 and g.3735.peg.1063 and g.3735.peg.1611 and g.3735.peg.709 and g.3735.peg.961 and g.3735.peg.1778 and g.3735.peg.627 and g.3735.peg.70 and g.3735.peg.247

4. RNA transcription
   -> RNA transcription  (cytosol)
   Genes: g.3735.peg.185 and g.3735.peg.1592 and g.3735.peg.27 and g.3735.peg.1596 and g.3735.peg.127 and g.3735.peg.328 and g.3735.peg.972 and g.3735.peg.928 and g.3735.peg.426 and g.3735.peg.1099 and (g.3735.peg.153 or g.3735.peg.252) and g.3735.peg.1689 and g.3735.peg.633

Boundary reactions, cytosol, leaves the system: Hydroquinone; L-homocysteine; teichuronic acid (GlcA + GalNac, 45 repeating unit).

Boundary reactions, cytosol, both ways: 4,5-dihydroxy-2,3-pentanedione; Produced biomass; Peptidoglycan polymer (n-1 subunits).

Boundary reactions, extracellular space, both ways: meso-2,6-Diaminoheptanedioate; Acetate; Acetaldehyde; N-acetyl-D-glucosamine; D-alanine; L-alanyl-L-aspartate; L-alanyl-L-glutamine; L-alanyl-L-glutamate; L-alanylglycine; L-alanyl-L-histidine; L-alanyl-L-leucine; L-alanyl-L-threonine; Arbutin; L-arginine; Arsenobetaine; Biotin; calcium(2+); Cadmium; cellobiose; L-cysteinylglycine; Chloride; Carbon dioxide; Co2+; crotonobetaine; Cu2+; Diacetyl; 2-deoxy-D-ribose; Ethanol; Fe2+; Fe3+; Folate; Formate; D-Fructose; galactitol; D-Glucosamine; gamma-butyrobetaine; D-glucose; L-glutamate; Glycine; Glycyl-L-asparagine; Glycyl-L-aspartate; glycine betaine; Glycerol; Gly-Cys; Glycyl-L-glutamine; Glycyl-L-glutamate; Glycylleucine; Glycyl-L-methionine; Glycylphenylalanine; Glycylproline; Glycyl-L-tyrosine; proton; Water; Hg2+; L-histidine; Hypoxanthine; L-isoleucine; potassium; D-lactate; L-lactate; L-leucine; L-lysine; Maltose; D-Mannose; mannotriose (beta-1,4); Melibiose; D-Methionine; L-methionine; L-methionyl-L-alanine; L-Methionine Sulfoxide; magnesium; Mn2+; D-Mannitol; Sodium; Ammonium; NMN; Nitrite; O2; Lead; L-phenylalanine; Protoheme; hydrogenphosphate; (R)-Pantothenate; L-proline; Putrescine; D-ribose; Riboflavin; Salicin; D-glucitol; D-serine; L-serine; Siroheme; sulfate; Spermidine; Stachyose; Succinate; Sucrose; Taurine; Thiamin; Trehalose; L-tryptophan; L-tyrosine; uracil; L-valine; Zinc.

Genes: g.3735.peg.26, g.3735.peg.824, g.3735.peg.1348, g.3735.peg.600, g.3735.peg.830, g.3735.peg.241, g.3735.peg.224, g.3735.peg.583, g.3735.peg.271, g.3735.peg.1034, g.3735.peg.558, g.3735.peg.532, g.3735.peg.1329, g.3735.peg.189, g.3735.peg.1707, g.3735.peg.1232, g.3735.peg.1623, g.3735.peg.1416, g.3735.peg.1449, g.3735.peg.430, g.3735.peg.463, g.3735.peg.76, g.3735.peg.69, g.3735.peg.1680, g.3735.peg.1654, g.3735.peg.186, g.3735.peg.275, g.3735.peg.77, g.3735.peg.1560, g.3735.peg.248, g.3735.peg.845, g.3735.peg.190, g.3735.peg.1599, g.3735.peg.671, g.3735.peg.1018, g.3735.peg.7, g.3735.peg.829, g.3735.peg.145, g.3735.peg.1363, g.3735.peg.1199, g.3735.peg.612, g.3735.peg.340, g.3735.peg.1738, g.3735.peg.1471, g.3735.peg.1083, g.3735.peg.603, g.3735.peg.84, g.3735.peg.1775, g.3735.peg.680, g.3735.peg.1106, g.3735.peg.324, g.3735.peg.1035, g.3735.peg.211, g.3735.peg.475, g.3735.peg.1437, g.3735.peg.687, g.3735.peg.278, g.3735.peg.613, g.3735.peg.37, g.3735.peg.1435, g.3735.peg.464, g.3735.peg.1206, g.3735.peg.902, g.3735.peg.798, g.3735.peg.764, g.3735.peg.758, g.3735.peg.1249, g.3735.peg.688, g.3735.peg.304, g.3735.peg.1104, g.3735.peg.439, g.3735.peg.388, g.3735.peg.508, g.3735.peg.393, g.3735.peg.1216, g.3735.peg.260, g.3735.peg.1311, g.3735.peg.479, g.3735.peg.45, g.3735.peg.630, g.3735.peg.1603, g.3735.peg.587, g.3735.peg.994, g.3735.peg.244, g.3735.peg.467, g.3735.peg.1708, g.3735.peg.428, g.3735.peg.1103, g.3735.peg.1662, g.3735.peg.427, g.3735.peg.987, g.3735.peg.1776, g.3735.peg.41, g.3735.peg.1063, g.3735.peg.1611, g.3735.peg.709, g.3735.peg.961, g.3735.peg.1778, g.3735.peg.627, g.3735.peg.70, g.3735.peg.247, g.3735.peg.185, g.3735.peg.1592, g.3735.peg.27, g.3735.peg.1596, g.3735.peg.127, g.3735.peg.328, g.3735.peg.972, g.3735.peg.928, g.3735.peg.426, g.3735.peg.1099, g.3735.peg.153, g.3735.peg.252, g.3735.peg.1689, g.3735.peg.633